Organism: Rattus norvegicus
Category: Metabolic

Description:
A triglyceride (TG, triacylglycerol, TAG, or triacylglyceride) is an ester derived from glycerol and three fatty acids. Triglycerides are the main constituents of body fat in humans and other animals, as well as vegetable fat. They are also present in the blood to enable the bidirectional transference of adipose fat and blood glucose from the liver, and are a major component of human skin oils (Wikipedia). De novo biosynthesis of triglycerides is also known as the phosphatidic acid pathway, and it is mainly associated with the liver and adipose tissue. All membrane-localized enzymes are coloured dark green in the image. First, dihydroxyacetone phosphate (or glycerone phosphate) from glycolysis is used by the cytosolic enzyme glycerol-3-phosphate dehydrogenase [NAD(+)] to synthesize sn-glycerol 3-phosphate. Second, the mitochondrial outer membrane enzyme glycerol-3-phosphate acyltransferase esterifies an acyl-group to the sn-1 position of sn-glycerol 3-phosphate to form 1-acyl-sn-glycerol 3-phosphate (lysophosphatidic acid or LPA). The next three steps are localized to the endoplasmic reticulum membrane. The enzyme 1-acyl-sn-glycerol-3-phosphate acyltransferase converts LPA into phosphatidic acid (1,2-diacyl-sn-glycerol 3-phosphate) by esterifying an acyl-group to the sn-2 position of the glycerol backbone. Next, magnesium-dependent phosphatidate phosphatase catalyzes the conversion of phosphatidic acid into diacylglycerol. Last, the enzyme diacylglycerol O-acyltransferase synthesizes triacylglycerol from diacylglycerol and a fatty acyl-CoA.

Proteins:
Glycerol-3-phosphate dehydrogenase [NAD(+)] (Gpd1l, D3ZAP9); Glycerol-3-phosphate acyltransferase 2, mitochondrial (Gpat2, D3ZI76); 1-acylglycerol-3-phosphate O-acyltransferase 1; Lipin 2; Diacylglycerol O-acyltransferase 1 (Dgat1, Q9ERM3)

Metabolites:
Arachidonyl-CoA; Clupanodonoyl-CoA; Coenzyme A; DG(16:0/20:4(5Z,8Z,11Z,14Z)/0:0); Dihydroxyacetone phosphate; Glycerol 3-phosphate; Hydrogen Ion; LPA(16:0/0:0); NAD; NADH; PA(16:0/20:4(5Z,8Z,11Z,14Z)); Palmityl-CoA; Phosphate; TG(16:0/20:4(5Z,8Z,11Z,14Z)/22:5(7Z,10Z,13Z,16Z,19Z)); Water

Reactions:
1. NADH + Dihydroxyacetone phosphate + Hydrogen Ion => NAD + Glycerol 3-phosphate; catalyst: Glycerol-3-phosphate dehydrogenase [NAD(+)], cytoplasmic (Gpd1l)
2. Palmityl-CoA + Glycerol 3-phosphate => Coenzyme A + LPA(16:0/0:0); catalyst: Glycerol-3-phosphate acyltransferase 2, mitochondrial (Gpat2)
3. Transport: LPA(16:0/0:0) [Mitochondrial Outer Membrane] => LPA(16:0/0:0) [Endoplasmic Reticulum Membrane]
4. Arachidonyl-CoA + LPA(16:0/0:0) => Coenzyme A + PA(16:0/20:4(5Z,8Z,11Z,14Z)); catalyst: 1-acylglycerol-3-phosphate O-acyltransferase 1
5. Water + PA(16:0/20:4(5Z,8Z,11Z,14Z)) => DG(16:0/20:4(5Z,8Z,11Z,14Z)/0:0) + Phosphate; catalyst: Lipin 2
6. Clupanodonoyl-CoA + DG(16:0/20:4(5Z,8Z,11Z,14Z)/0:0) => Coenzyme A + TG(16:0/20:4(5Z,8Z,11Z,14Z)/22:5(7Z,10Z,13Z,16Z,19Z)); catalyst: Diacylglycerol O-acyltransferase (Dgat1)

Linked pathways:
Glycolysis via Dihydroxyacetone phosphate

Pathway: De Novo Triacylglycerol Biosynthesis TG(16:0/20:4(5Z,8Z,11Z,14Z)/22:5(7Z,10Z,13Z,16Z,19Z)) (SMP0089415, PW090435)